Arginine and proline metabolism in an organism or community that the file does not name
Subsystem of lane122s000544_bin.1.s (franciscozorrilla/soil_auxo), a genome-scale metabolic model of an organism or community that the file does not name. It holds 30 reactions and 39 genes.
The model file names no subsystems; reactions are grouped by the subsystem or pathway that their identifiers have in BiGG, VMH, KEGG or MetaCyc, so a group may be only a fragment of its pathway.

1. Acetylornithine transaminase, EC 2.6.1.11
   N2-Acetyl-L-ornithine + 2-Oxoglutarate <=> N-Acetyl-L-glutamate 5-semialdehyde + L-Glutamate  (cytosol)
   Genes: NODE_1_length_2128098_cov_95_834538_2011 or NODE_2_length_1020987_cov_112_926153_773
   Rhea 18049, 18050; KEGG R02283; MetaNetX MNXR95388

2. N-acetyl-g-glutamyl-phosphate reductase, EC 1.2.1.38
   N-Acetyl-L-glutamate 5-semialdehyde + NADP+ + Phosphate <=> N-Acetyl-L-glutamyl 5-phosphate + H+ + NADPH  (cytosol)
   Genes: NODE_2_length_1020987_cov_112_926153_776
   Rhea 21588, 21589; KEGG R03443; MetaNetX MNXR95530

3. N-acetylglutamate synthase, EC 2.3.1.1
   Acetyl-CoA + L-Glutamate => N-Acetyl-L-glutamate + CoA + H+  (cytosol)
   Genes: NODE_2_length_1020987_cov_112_926153_775 or NODE_9_length_161662_cov_121_311879_93
   Rhea 24292, 24293; KEGG R00259; MetaNetX MNXR95259

4. Acetylglutamate kinase, EC 2.7.2.8
   N-Acetyl-L-glutamate + ATP => N-Acetyl-L-glutamyl 5-phosphate + ADP  (cytosol)
   Genes: NODE_2_length_1020987_cov_112_926153_774
   Rhea 14629, 14630; KEGG R02649; MetaNetX MNXR95256

5. Glutamate 5-kinase, EC 2.7.2.11
   ATP + L-Glutamate => ADP + L-Glutamate 5-phosphate  (cytosol)
   Genes: NODE_1_length_2128098_cov_95_834538_1992
   Rhea 14877, 14878; KEGG R00239; MetaNetX MNXR100277

6. Glutamate-5-semialdehyde dehydrogenase, EC 1.2.1.41
   L-Glutamate 5-phosphate + H+ + NADPH => L-Glutamate 5-semialdehyde + NADP+ + Phosphate  (cytosol)
   Genes: NODE_1_length_2128098_cov_95_834538_1991
   Rhea 19541, 19542; KEGG R03313; MetaNetX MNXR99896

7. L-glutamate 5-semialdehyde dehydratase (spontaneous)
   L-Glutamate 5-semialdehyde => 1-Pyrroline-5-carboxylate + H2O + H+  (cytosol)
   Genes: none (spontaneous)
   Rhea 28234, 28235; KEGG R03314; MetaNetX MNXR99897

8. 1-pyrroline-5-carboxylate dehydrogenase, EC 1.2.1.88, 1.5.1.12
   1-Pyrroline-5-carboxylate + 2 H2O + NAD+ => L-Glutamate + H+ + NADH  (cytosol)
   Genes: NODE_6_length_206588_cov_133_934832_22
   Rhea 16417, 16418; KEGG R00707; MetaNetX MNXR102301

9. Ornithine transaminase, EC 2.6.1.13
   2-Oxoglutarate + Ornithine <=> L-Glutamate 5-semialdehyde + L-Glutamate  (cytosol)
   Genes: NODE_1_length_2128098_cov_95_834538_2011
   Rhea 25160, 25161; KEGG R00667; MetaNetX MNXR102220

10. Pyrroline-5-carboxylate reductase, EC 1.5.1.2
   1-Pyrroline-5-carboxylate + 2 H+ + NADPH => NADP+ + L-Proline  (cytosol)
   Genes: NODE_1_length_2128098_cov_95_834538_1993 or NODE_2_length_1020987_cov_112_926153_780 or NODE_2_length_1020987_cov_112_926153_971 or NODE_3_length_522466_cov_129_572600_33
   Rhea 14109, 14110; KEGG R01251; MetaNetX MNXR102302

11. Ornithine cyclodeaminase, EC 4.3.1.12
   Ornithine <=> Ammonium + L-Proline  (cytosol)
   Genes: NODE_9_length_161662_cov_121_311879_18
   Rhea 24368, 24369; KEGG R00671; MetaNetX MNXR102218

12. Proline oxidase  L proline  NAD, EC 1.5.1.2, 1.5.99.8
   NAD+ + L-Proline => 1-Pyrroline-5-carboxylate + 2 H+ + NADH  (cytosol)
   Genes: NODE_7_length_171941_cov_135_889895_107
   Rhea 14105, 14106; KEGG R01248; MetaNetX MNXR102303

13. Pyrroline-5-carboxylate reductase(nadh), EC 1.5.1.2, 1.5.99.8
   1-Pyrroline-5-carboxylate + 2 H+ + NADH => NAD+ + L-Proline  (cytosol)
   Genes: NODE_1_length_2128098_cov_95_834538_1993
   Rhea 14105, 14106; KEGG R01248; MetaNetX MNXR102303

14. Adenosylmethionine decarboxylase, EC 4.1.1.50
   S-Adenosyl-L-methionine + H+ => S-Adenosylmethioninamine + CO2  (cytosol)
   Genes: NODE_3_length_522466_cov_129_572600_394
   Rhea 15981, 15982; KEGG R00178; MetaNetX MNXR95455

15. Spermidine synthase, EC 2.5.1.16
   S-Adenosylmethioninamine + Putrescine => 5-Methylthioadenosine + H+ + Spermidine  (cytosol)
   Genes: NODE_4_length_224704_cov_143_460336_83
   Rhea 12721, 12722; KEGG R01920; MetaNetX MNXR95860

16. Methylthioadenosine nucleosidase, EC 3.2.2.16, 3.2.2.9
   5-Methylthioadenosine + H2O => 5-Methylthio-D-ribose + Adenine  (cytosol)
   Genes: NODE_1_length_2128098_cov_95_834538_1866 or NODE_2_length_1020987_cov_112_926153_1012
   Rhea 13617, 13618; KEGG R01401; MetaNetX MNXR101744

17. 5-methylthioribose kinase, EC 2.7.1.100
   5-Methylthio-D-ribose + ATP => 5-Methylthio-5-deoxy-D-ribose 1-phosphate + ADP + H+  (cytosol)
   Genes: NODE_2_length_1020987_cov_112_926153_675
   Rhea 22312, 22313; KEGG R04143; MetaNetX MNXR101760

18. 5-methylthioribose-1-phosphate isomerase, EC 5.3.1.23
   5-Methylthio-5-deoxy-D-ribose 1-phosphate <=> 5-Methylthio-5-deoxy-D-ribulose 1-phosphate  (cytosol)
   Genes: NODE_2_length_1020987_cov_112_926153_674 or NODE_6_length_206588_cov_133_934832_60
   Rhea 19989, 19990; KEGG R04420; MetaNetX MNXR101759

19. 5-Methylthio-5-deoxy-D-ribulose 1-phosphate dehydratase, EC 4.2.1.109
   5-Methylthio-5-deoxy-D-ribulose 1-phosphate => 2,3-diketo-5-methylthio-1-phosphopentane + H2O  (cytosol)
   Genes: NODE_2_length_1020987_cov_112_926153_680
   Rhea 15549, 15550; KEGG R07392; MetaNetX MNXR125830

20. Aminopeptidase (pro-gly)
   H2O + L-Prolinylglycine => Glycine + L-Proline  (cytosol)
   Genes: NODE_1_length_2128098_cov_95_834538_1448 or NODE_7_length_171941_cov_135_889895_27
   Rhea 28799, 28800; MetaNetX MNXR95829

21. Argininosuccinate synthase, EC 6.3.4.5
   L-Aspartate + ATP + L-Citrulline => AMP + N(omega)-(L-Arginino)succinate + H+ + Diphosphate  (cytosol)
   Genes: NODE_3_length_522466_cov_129_572600_341
   Rhea 10932, 10933; KEGG R01954; MetaNetX MNXR138060

22. Argininosuccinate lyase, EC 4.3.2.1
   N(omega)-(L-Arginino)succinate <=> L-Arginine + Fumarate  (cytosol)
   Genes: NODE_2_length_1020987_cov_112_926153_107 or NODE_3_length_522466_cov_129_572600_342
   Rhea 24020, 24021; KEGG R01086; MetaNetX MNXR138059

23. Arginine decarboxylase, EC 4.1.1.19
   L-Arginine + H+ => Agmatine + CO2  (cytosol)
   Genes: NODE_2_length_1020987_cov_112_926153_601
   Rhea 17641, 17642; KEGG R00566; MetaNetX MNXR95940

24. Agmatinase, EC 3.5.3.11
   Agmatine + H2O => Putrescine + Urea  (cytosol)
   Genes: NODE_4_length_224704_cov_143_460336_82
   Rhea 13929, 13930; KEGG R01157; MetaNetX MNXR95554

25. Putrescine Transaminase, EC 2.6.1.29, 2.6.1.82
   2-Oxoglutarate + Putrescine => 4-Aminobutanal + L-Glutamate  (cytosol)
   Genes: NODE_1_length_2128098_cov_95_834538_1396 or NODE_1_length_2128098_cov_95_834538_408
   Rhea 23816, 23817; KEGG R01155; MetaNetX MNXR103337

26. Aminobutyraldehyde dehydrogenase, EC 1.2.1.-, 1.2.1.19, 1.2.1.3
   4-Aminobutanal + H2O + NAD+ => 4-Aminobutanoate + 2 H+ + NADH  (cytosol)
   Genes: NODE_2_length_1020987_cov_112_926153_112
   Rhea 19105, 19106; KEGG R02549; MetaNetX MNXR95191

27. 4-aminobutyrate transaminase, EC 2.6.1.19
   4-Aminobutanoate + 2-Oxoglutarate => L-Glutamate + Succinic semialdehyde  (cytosol)
   Genes: NODE_1_length_2128098_cov_95_834538_1269 or NODE_1_length_2128098_cov_95_834538_1396 or NODE_6_length_206588_cov_133_934832_37
   Rhea 23352, 23353; KEGG R01648; MetaNetX MNXR95186

28. Succinate-semialdehyde dehydrogenase (NAD), EC 1.2.1.16, 1.2.1.24
   H2O + NAD+ + Succinic semialdehyde => 2 H+ + NADH + Succinate  (cytosol)
   Genes: NODE_1_length_2128098_cov_95_834538_1265 or NODE_6_length_206588_cov_133_934832_39
   Rhea 13217, 13218; KEGG R00713; MetaNetX MNXR104540

29. Succinate-semialdehyde dehydrogenase (NADP), EC 1.2.1.16, 1.2.1.79
   H2O + NADP+ + Succinic semialdehyde => 2 H+ + NADPH + Succinate  (cytosol)
   Genes: NODE_1_length_2128098_cov_95_834538_1265 or NODE_6_length_206588_cov_133_934832_39
   Rhea 13213, 13214; KEGG R00714; MetaNetX MNXR104541

30. Carbamoyl-phosphate synthase (glutamine-hydrolysing), EC 6.3.5.5
   2 ATP + L-Glutamine + H2O + Bicarbonate => 2 ADP + Carbamoyl phosphate + L-Glutamate + 2 H+ + Phosphate  (cytosol)
   Genes: NODE_2_length_1020987_cov_112_926153_526 and NODE_2_length_1020987_cov_112_926153_527
   Rhea 18633, 18634; KEGG R00575; MetaNetX MNXR96485

Genes: NODE_1_length_2128098_cov_95_834538_1269, NODE_1_length_2128098_cov_95_834538_1396, NODE_6_length_206588_cov_133_934832_37, NODE_2_length_1020987_cov_112_926153_112, NODE_2_length_1020987_cov_112_926153_774, NODE_2_length_1020987_cov_112_926153_775, NODE_9_length_161662_cov_121_311879_93, NODE_1_length_2128098_cov_95_834538_2011, NODE_2_length_1020987_cov_112_926153_773, NODE_3_length_522466_cov_129_572600_394, NODE_4_length_224704_cov_143_460336_82, NODE_2_length_1020987_cov_112_926153_776, NODE_1_length_2128098_cov_95_834538_1448, NODE_7_length_171941_cov_135_889895_27, NODE_2_length_1020987_cov_112_926153_601, NODE_2_length_1020987_cov_112_926153_107, NODE_3_length_522466_cov_129_572600_342, NODE_3_length_522466_cov_129_572600_341, NODE_2_length_1020987_cov_112_926153_526, NODE_2_length_1020987_cov_112_926153_527, NODE_1_length_2128098_cov_95_834538_1991, NODE_1_length_2128098_cov_95_834538_1992, NODE_2_length_1020987_cov_112_926153_680, NODE_1_length_2128098_cov_95_834538_1866, NODE_2_length_1020987_cov_112_926153_1012, NODE_2_length_1020987_cov_112_926153_674, NODE_6_length_206588_cov_133_934832_60, NODE_2_length_1020987_cov_112_926153_675, NODE_9_length_161662_cov_121_311879_18, NODE_6_length_206588_cov_133_934832_22, NODE_1_length_2128098_cov_95_834538_1993, NODE_2_length_1020987_cov_112_926153_780, NODE_2_length_1020987_cov_112_926153_971, NODE_3_length_522466_cov_129_572600_33, NODE_7_length_171941_cov_135_889895_107, NODE_1_length_2128098_cov_95_834538_408, NODE_4_length_224704_cov_143_460336_83, NODE_1_length_2128098_cov_95_834538_1265, NODE_6_length_206588_cov_133_934832_39